One subsystem of SRR9275493.asm1 (Gibbons-Lab/2021_microbiome_course_data), a genome-scale metabolic model of an organism or community that the file does not name: 4 reactions and 2 genes.
The model file names no subsystems; reactions are grouped by the subsystem or pathway that their identifiers have in BiGG, VMH, KEGG or MetaCyc, so a group may be only a fragment of its pathway.

- 5-amino-1-(5-phospho-D-ribosyl)imidazole + 2 H+ -> 4-Amino-5-hydroxymethyl-2-methylpyrimidine + Glycolaldehyde + Phosphate in the cytosol. 4 amino 5 hydroxymethyl 2 methylpyrimidine synthetase, encoded by k141_75_80. MetaNetX MNXR95632.
- H2O + Thiamin monophosphate -> Phosphate + Thiamin in the cytosol. Thiamin phosphatase (EC 3.1.3.2), no gene assigned. MetaNetX MNXR138861.
- H2O + Thiamin -> 4-Amino-5-hydroxymethyl-2-methylpyrimidine + 4-Methyl-5-(2-hydroxyethyl)-thiazole + H+ in the cytosol. Thiaminase (EC 3.5.99.2), no gene assigned. MetaNetX MNXR138876.
- L-Cysteine + 1-deoxy-D-xylulose + Oxidized ferredoxin + L-Tyrosine -> 4-Hydroxy-benzyl alcohol + 4-Methyl-5-(2-hydroxyethyl)-thiazole + CO2 + Reduced ferredoxin + H2O + 2 H+ + Ammonium + Pyruvate in the cytosol. Thiazole synthesis from xylulose, encoded by k141_187_62. MetaNetX MNXR104863.

Genes: k141_75_80, k141_187_62

Subsystem: Thiamine metabolism